Pathway: Biosynthesis of secondary metabolites - Iamia majanohamensis (part 2 of 2)
KEGG pathway ima01110
Organism: Iamia majanohamensis (Prokaryotes > Bacteria > Actinomycetota > Iamia)
Genes are placed on KEGG's reference pathway by orthology. The organism may not use every step.

Further reactions
* Octaketide bicyclic intermediate <=> (R)-Chiral alcohol. Octaketide bicyclic intermediate + NADPH + H+ <=> (R)-Chiral alcohol + NADP+ (R09309, EC 1.1.1.-). Catalysed by ketoreductase RED2: PO878_02720.
* (R)-Chiral alcohol <=> (R)-Hemiketal (R09310). Catalysed by ketoreductase RED2: PO878_02720.
* L-Aspartate <=> Oxaloacetate. L-Aspartate + 2-Oxoglutarate <=> Oxaloacetate + L-Glutamate (R00355, EC 2.6.1.1). Catalysed by aspartate aminotransferase: PO878_17825.
* Pyruvate <=> Phosphoenolpyruvate. ATP + Pyruvate <=> ADP + Phosphoenolpyruvate (R00200, EC 2.7.1.40). Catalysed by pyruvate kinase: pyk (PO878_06495).
* Pyruvate <=> Acetyl-CoA. Pyruvate + CoA + NAD+ <=> Acetyl-CoA + CO2 + NADH + H+ (R00209, EC 1.2.1.104). Catalysed by pyruvate dehydrogenase E1 component: aceE (PO878_07300); dihydrolipoyl dehydrogenase: lpdA; pyruvate dehydrogenase E2 component (dihydrolipoyllysine-residue acetyltransferase): sucB (PO878_07370).
* Pyruvate <=> Acetyl-CoA. 2 Reduced ferredoxin + Acetyl-CoA + CO2 + 2 H+ <=> 2 Oxidized ferredoxin + Pyruvate + CoA (R01196, EC 1.2.7.11). Catalysed by 2-oxoglutarate/2-oxoacid ferredoxin oxidoreductase subunit alpha: PO878_10350; 2-oxoglutarate/2-oxoacid ferredoxin oxidoreductase subunit beta: PO878_10355.
* Oxaloacetate <=> Phosphoenolpyruvate. GTP + Oxaloacetate <=> GDP + Phosphoenolpyruvate + CO2 (R00431, EC 4.1.1.32). Catalysed by phosphoenolpyruvate carboxykinase (GTP): PO878_06550.
* Oxaloacetate <=> Phosphoenolpyruvate. ITP + Oxaloacetate <=> IDP + Phosphoenolpyruvate + CO2 (R00726, EC 4.1.1.32). Catalysed by phosphoenolpyruvate carboxykinase (GTP): PO878_06550.
* Sinapyl alcohol <=> Syringyl lignin (R03919, EC 1.11.1.21). Catalysed by catalase-peroxidase: katG (PO878_16160).
* 3,4-Dihydroxy-L-phenylalanine <=> Dopamine. 3,4-Dihydroxy-L-phenylalanine <=> Dopamine + CO2 (R02080, EC 4.1.1.28). Catalysed by aromatic-L-amino-acid/L-tryptophan decarboxylase: PO878_01650.
* Dopamine <=> 3,4-Dihydroxyphenylacetaldehyde. Dopamine + H2O + Oxygen <=> 3,4-Dihydroxyphenylacetaldehyde + Ammonia + Hydrogen peroxide (R04300, EC 1.4.3.4). Catalysed by monoamine oxidase: PO878_16280.
* L-Tyrosine <=> 3-(4-Hydroxyphenyl)pyruvate. L-Tyrosine + 2-Oxoglutarate <=> 3-(4-Hydroxyphenyl)pyruvate + L-Glutamate (R00734, EC 2.6.1.1, 2.6.1.9). Catalysed by aspartate aminotransferase: PO878_17825; histidinol-phosphate aminotransferase: hisC.
* L-Tyrosine <=> Tyramine. L-Tyrosine <=> Tyramine + CO2 (R00736, EC 4.1.1.28). Catalysed by aromatic-L-amino-acid/L-tryptophan decarboxylase: PO878_01650.
* Coniferyl alcohol <=> Guaiacyl lignin (R02596, EC 1.11.1.21). Catalysed by catalase-peroxidase: katG.
* 4-Coumaryl alcohol <=> p-Hydroxyphenyl lignin (R04007, EC 1.11.1.21). Catalysed by catalase-peroxidase: katG.
* Dimethylallyl diphosphate <=> tRNA containing 6-isopentenyladenosine. Dimethylallyl diphosphate + tRNA adenine <=> Diphosphate + tRNA containing 6-isopentenyladenosine (R01122, EC 2.5.1.75). Catalysed by tRNA dimethylallyltransferase: miaA (PO878_12730).
* Dimethylallyl diphosphate <=> 1-Hydroxy-2-methyl-2-butenyl 4-diphosphate. Dimethylallyl diphosphate + 2 Oxidized ferredoxin + H2O <=> 1-Hydroxy-2-methyl-2-butenyl 4-diphosphate + 2 Reduced ferredoxin + 2 H+ (R08210, EC 1.17.7.4). Catalysed by 4-hydroxy-3-methylbut-2-en-1-yl diphosphate reductase: ispH.
* L-Valine <=> 3-Methyl-2-oxobutanoic acid. L-Valine + H2O + NAD+ <=> 3-Methyl-2-oxobutanoic acid + Ammonia + NADH + H+ (R01434, EC 1.4.1.9). Catalysed by leucine dehydrogenase: PO878_01090.
* L-Isoleucine <=> (S)-3-Methyl-2-oxopentanoic acid. L-Isoleucine + NAD+ + H2O <=> (S)-3-Methyl-2-oxopentanoic acid + Ammonia + NADH + H+ (R02196, EC 1.4.1.9). Catalysed by leucine dehydrogenase: PO878_01090.
* 2-Oxoglutarate <=> Succinyl-CoA. 2 Reduced ferredoxin + Succinyl-CoA + CO2 + 2 H+ <=> 2 Oxidized ferredoxin + 2-Oxoglutarate + CoA (R01197, EC 1.2.7.11, 1.2.7.3). Catalysed by 2-oxoglutarate/2-oxoacid ferredoxin oxidoreductase subunit alpha: PO878_10350; 2-oxoglutarate/2-oxoacid ferredoxin oxidoreductase subunit beta: PO878_10355.
* 2-Oxoglutarate <=> Succinyl-CoA. 2-Oxoglutarate + CoA + NAD+ <=> Succinyl-CoA + CO2 + NADH + H+ (R08549, EC 1.2.1.105). Catalysed by dihydrolipoyl dehydrogenase: lpdA; multifunctional 2-oxoglutarate metabolism enzyme: PO878_13310.
* L-Glutamate <=> 2-Oxoglutarate. 2 L-Glutamate + NADP+ <=> L-Glutamine + 2-Oxoglutarate + NADPH + H+ (R00114, EC 1.4.1.13). Catalysed by glutamate synthase (NADPH) large chain: gltB (PO878_11345); glutamate synthase (NADPH) small chain: PO878_11340.
* L-Glutamate <=> L-Glutamyl 5-phosphate. ATP + L-Glutamate <=> ADP + L-Glutamyl 5-phosphate (R00239, EC 2.7.2.11). Catalysed by glutamate 5-kinase: proB (PO878_09100).
* L-Glutamate <=> N-Acetyl-L-glutamate. Acetyl-CoA + L-Glutamate <=> CoA + N-Acetyl-L-glutamate (R00259, EC 2.3.1.1). Catalysed by glutamate N-acetyltransferase / amino-acid N-acetyltransferase: argJ (PO878_11455).
* N-Acetyl-L-glutamate <=> N-Acetyl-L-glutamate 5-phosphate. ATP + N-Acetyl-L-glutamate <=> ADP + N-Acetyl-L-glutamate 5-phosphate (R02649, EC 2.7.2.8). Catalysed by acetylglutamate kinase: argB (PO878_11445).
* L-Glutamate + L-Aspartate 4-semialdehyde <=> 2-Oxoglutarate + L-2,4-Diaminobutanoate (R06977, EC 2.6.1.76). Catalysed by diaminobutyrate-2-oxoglutarate transaminase: ectB (PO878_21285).
* Uroporphyrinogen I <=> Coproporphyrinogen I. Uroporphyrinogen I <=> Coproporphyrinogen I + 4 CO2 (R04972, EC 4.1.1.37). Catalysed by uroporphyrinogen decarboxylase: hemE.
* Coproporphyrinogen III <=> Coproporphyrin III. Coproporphyrinogen III + 3 Oxygen <=> Coproporphyrin III + 3 Hydrogen peroxide (R04178, EC 1.3.3.15). Catalysed by protoporphyrinogen/coproporphyrinogen III oxidase: hemG.
* Protoporphyrin <=> Magnesium protoporphyrin. ATP + Protoporphyrin + Magnesium cation + H2O <=> ADP + Orthophosphate + Magnesium protoporphyrin + 2 H+ (R03877, EC 6.6.1.1). Catalysed by magnesium chelatase subunit I: PO878_02085.
* Heme <=> Heme O. Heme + H2O + trans,trans-Farnesyl diphosphate <=> Heme O + Diphosphate (R07411, EC 2.5.1.141). Catalysed by heme o synthase: PO878_00390.
* Heme O <=> Heme A. Heme O + H2O + 2 Acceptor <=> Heme A + 2 Reduced acceptor (R07412, EC 1.17.99.9). Catalysed by heme a synthase: PO878_00385.
* Heme <=> Biliverdin. Heme + 6 Reduced ferredoxin + 3 Oxygen + 6 H+ <=> Biliverdin + Fe2+ + CO + 6 Oxidized ferredoxin + 3 H2O (R11579, EC 1.14.15.20). Catalysed by heme oxygenase (biliverdin-producing, ferredoxin): PO878_05865.
* 3-Phospho-D-glycerate <=> 3-Phospho-D-glyceroyl phosphate. ATP + 3-Phospho-D-glycerate <=> ADP + 3-Phospho-D-glyceroyl phosphate (R01512, EC 2.7.2.3). Catalysed by phosphoglycerate kinase: PO878_10165.
* 3-Phospho-D-glycerate <=> 3-Phosphonooxypyruvate. 3-Phospho-D-glycerate + NAD+ <=> 3-Phosphonooxypyruvate + NADH + H+ (R01513, EC 1.1.1.95). Catalysed by D-3-phosphoglycerate dehydrogenase / 2-oxoglutarate reductase: serA (PO878_17810).
* L-Serine <=> Pyruvate. L-Serine <=> Pyruvate + Ammonia (R00220, EC 4.3.1.19). Catalysed by threonine dehydratase: ilvA (PO878_19250).
* O-Phospho-L-serine <=> 3-Phosphonooxypyruvate. O-Phospho-L-serine + 2-Oxoglutarate <=> 3-Phosphonooxypyruvate + L-Glutamate (R04173, EC 2.6.1.52). Catalysed by phosphoserine aminotransferase: serC (PO878_17830).
* L-Serine <=> L-Cysteine. L-Serine + Hydrogen sulfide <=> L-Cysteine + H2O (R00891, EC 4.2.1.22). Catalysed by cystathionine beta-synthase: PO878_13550.
* L-Serine <=> L-Cystathionine. L-Serine + L-Homocysteine <=> L-Cystathionine + H2O (R01290, EC 4.2.1.22). Catalysed by cystathionine beta-synthase: PO878_13550.
* L-Cystathionine <=> L-Cysteine. L-Cystathionine + H2O <=> L-Cysteine + Ammonia + 2-Oxobutanoate (R01001, EC 4.4.1.1). Catalysed by cystathionine gamma-lyase: PO878_14800.
* L-Homocysteine <=> L-Methionine. 5-Methyltetrahydrofolate + L-Homocysteine <=> Tetrahydrofolate + L-Methionine (R00946, EC 2.1.1.13). Catalysed by 5-methyltetrahydrofolate--homocysteine methyltransferase: metH (PO878_07470).
* 2-(2'-Methylthio)ethylmalic acid <=> 3-(2'-Methylthio)ethylmalic acid (R08620, EC 4.2.1.170). Catalysed by 3-isopropylmalate/(R)-2-methylmalate dehydratase large subunit: leuC.
* 2-Oxo-5-methylthiopentanoic acid <=> Homomethionine. 2-Oxo-5-methylthiopentanoic acid + L-Amino acid <=> Homomethionine + 2-Oxo acid (R08622, EC 2.6.1.-). Catalysed by branched-chain amino acid aminotransferase: PO878_07640, PO878_17730.
* D-Glycerate <=> 2-Phospho-D-glycerate. D-Glycerate + ATP <=> 2-Phospho-D-glycerate + ADP (R08572, EC 2.7.1.165). Catalysed by glycerate 2-kinase: PO878_03525.
* 2-Phospho-D-glycerate <=> Phosphoenolpyruvate. 2-Phospho-D-glycerate <=> Phosphoenolpyruvate + H2O (R00658, EC 4.2.1.11). Catalysed by enolase 1/2/3: eno (PO878_06760).
* 2-Phospho-D-glycerate <=> 3-Phospho-D-glycerate (R01518, EC 5.4.2.11, 5.4.2.12). Catalysed by 2,3-bisphosphoglycerate-dependent phosphoglycerate mutase: gpmA (PO878_00900); 2,3-bisphosphoglycerate-dependent phosphoglycerate mutase: PO878_19945; 2,3-bisphosphoglycerate-independent phosphoglycerate mutase: PO878_18300.
* Ammonia <=> L-Glutamine. L-Glutamine + H2O <=> L-Glutamate + Ammonia (R00256, EC 3.5.1.2, 6.3.5.5). Catalysed by glutaminase: glsA (PO878_01410); carbamoyl-phosphate synthase large subunit: carB; carbamoyl-phosphate synthase small subunit: carA; phosphoribosylformylglycinamidine synthase subunit PurQ / glutaminase: purQ (PO878_01015).
* L-Proline <=> (S)-1-Pyrroline-5-carboxylate. L-Proline + NAD+ <=> (S)-1-Pyrroline-5-carboxylate + NADH + H+ (R01248, EC 1.5.1.2). Catalysed by pyrroline-5-carboxylate reductase: proC (PO878_19895).
* L-Proline <=> (S)-1-Pyrroline-5-carboxylate. L-Proline + NADP+ <=> (S)-1-Pyrroline-5-carboxylate + NADPH + H+ (R01251, EC 1.5.1.2). Catalysed by pyrroline-5-carboxylate reductase: proC.
* L-Proline <=> (S)-1-Pyrroline-5-carboxylate. L-Proline + Quinone <=> (S)-1-Pyrroline-5-carboxylate + Hydroquinone (R01253, EC 1.5.5.2). Catalysed by RHH-type transcriptional regulator, proline utilization regulon repressor / proline dehydrogenase / delta 1-pyrroline-5-carboxylate dehydrogenase: PO878_14490.
* ATP + Glycerol <=> ADP + sn-Glycerol 3-phosphate (R00847, EC 2.7.1.30). Catalysed by glycerol kinase: glpK (PO878_12180), PO878_14225.
* Links D-Glyceraldehyde and D-Glycerate. D-Glyceraldehyde + NAD+ + H2O <=> D-Glycerate + NADH + H+ (R01752, EC 1.2.1.3). Catalysed by aldehyde dehydrogenase (NAD+): PO878_01870, PO878_10675, PO878_15985, PO878_16605.
* Phosphatidate <=> 1-Acyl-sn-glycerol 3-phosphate. Phosphatidate + CoA <=> 1-Acyl-sn-glycerol 3-phosphate + Acyl-CoA (R02241, EC 2.3.1.51). Catalysed by 1-acyl-sn-glycerol-3-phosphate acyltransferase: PO878_09455.
* Links Triacylglycerol and 1,2-Diacyl-sn-glycerol. Triacylglycerol + CoA <=> 1,2-Diacyl-sn-glycerol + Acyl-CoA (R02251, EC 2.3.1.20). Catalysed by wax synthase / diacylglycerol O-acyltransferase: PO878_03640, PO878_08730, PO878_15080, PO878_16505, PO878_18720.
* ADP <=> ATP. ATP + NDP <=> ADP + Nucleoside triphosphate (R00331, EC 2.7.4.6). Catalysed by nucleoside-diphosphate kinase: ndk (PO878_08955).
* L-Glutamate 5-semialdehyde <=> L-Glutamyl 5-phosphate. L-Glutamate 5-semialdehyde + Orthophosphate + NADP+ <=> L-Glutamyl 5-phosphate + NADPH + H+ (R03313, EC 1.2.1.41). Catalysed by glutamate-5-semialdehyde dehydrogenase: PO878_09150.
* N-Acetyl-L-glutamate 5-semialdehyde <=> N-Acetyl-L-glutamate 5-phosphate. N-Acetyl-L-glutamate 5-semialdehyde + Orthophosphate + NADP+ <=> N-Acetyl-L-glutamate 5-phosphate + NADPH + H+ (R03443, EC 1.2.1.38). Catalysed by N-acetyl-gamma-glutamyl-phosphate reductase: argC (PO878_11460).
* sn-Glycerol 3-phosphate <=> Glycerone phosphate. sn-Glycerol 3-phosphate + NAD+ <=> Glycerone phosphate + NADH + H+ (R00842, EC 1.1.1.94). Catalysed by glycerol-3-phosphate dehydrogenase (NAD(P)+): PO878_06220.
* sn-Glycerol 3-phosphate <=> Glycerone phosphate. sn-Glycerol 3-phosphate + NADP+ <=> Glycerone phosphate + NADPH + H+ (R00844, EC 1.1.1.94). Catalysed by glycerol-3-phosphate dehydrogenase (NAD(P)+): PO878_06220.
* sn-Glycerol 3-phosphate <=> Glycerone phosphate. sn-Glycerol 3-phosphate + FAD <=> Glycerone phosphate + FADH2 (R00848, EC 1.1.5.3). Catalysed by glycerol-3-phosphate dehydrogenase: PO878_14210.
* D-Ribulose 5-phosphate <=> D-Xylulose 5-phosphate (R01529, EC 5.1.3.1). Catalysed by ribulose-phosphate 3-epimerase: rpe (PO878_08530).
* 2-Polyprenyl-6-methoxy-1,4-benzoquinone <=> 2-Polyprenyl-3-methyl-6-methoxy-1,4-benzoquinone. 2-Polyprenyl-6-methoxy-1,4-benzoquinone + S-Adenosyl-L-methionine <=> 2-Polyprenyl-3-methyl-6-methoxy-1,4-benzoquinone + S-Adenosyl-L-homocysteine (R08774). Catalysed by demethylmenaquinone methyltransferase / 2-methoxy-6-polyprenyl-1,4-benzoquinol methylase: PO878_09760.
* D-Fructose 6-phosphate <=> D-Fructose 1,6-bisphosphate. ATP + D-Fructose 6-phosphate <=> ADP + D-Fructose 1,6-bisphosphate (R00756, EC 2.7.1.11). Catalysed by ATP-dependent phosphofructokinase / diphosphate-dependent phosphofructokinase: PO878_12175.
* D-Fructose 1,6-bisphosphate <=> Glycerone phosphate + D-Glyceraldehyde 3-phosphate (R01068, EC 4.1.2.13). Catalysed by fructose-bisphosphate aldolase, class I: PO878_10335.
* D-Glyceraldehyde 3-phosphate <=> Glycerone phosphate (R01015, EC 5.3.1.1). Catalysed by triosephosphate isomerase (TIM): tpiA (PO878_10170).
* D-Glyceraldehyde 3-phosphate <=> 3-Phospho-D-glyceroyl phosphate. D-Glyceraldehyde 3-phosphate + Orthophosphate + NAD+ <=> 3-Phospho-D-glyceroyl phosphate + NADH + H+ (R01061, EC 1.2.1.12). Catalysed by glyceraldehyde 3-phosphate dehydrogenase (phosphorylating): gap (PO878_10160).
* D-Glyceraldehyde 3-phosphate + D-Fructose 6-phosphate <=> D-Erythrose 4-phosphate + D-Xylulose 5-phosphate. D-Fructose 6-phosphate + D-Glyceraldehyde 3-phosphate <=> D-Erythrose 4-phosphate + D-Xylulose 5-phosphate (R01067, EC 2.2.1.1). Catalysed by transketolase: tkt (PO878_10670).
* D-Glyceraldehyde 3-phosphate + Sedoheptulose 7-phosphate <=> D-Xylulose 5-phosphate + D-Ribose 5-phosphate. Sedoheptulose 7-phosphate + D-Glyceraldehyde 3-phosphate <=> D-Ribose 5-phosphate + D-Xylulose 5-phosphate (R01641, EC 2.2.1.1). Catalysed by transketolase: tkt.
* D-Ribose 5-phosphate <=> 5-Phospho-alpha-D-ribose 1-diphosphate. ATP + D-Ribose 5-phosphate <=> AMP + 5-Phospho-alpha-D-ribose 1-diphosphate (R01049, EC 2.7.6.1). Catalysed by ribose-phosphate pyrophosphokinase: PO878_06705.
* D-Ribose 5-phosphate <=> D-Ribulose 5-phosphate (R01056, EC 5.3.1.6). Catalysed by ribose 5-phosphate isomerase B: PO878_06250.
* D-Glyceraldehyde 3-phosphate + Sedoheptulose 7-phosphate <=> D-Erythrose 4-phosphate + D-Fructose 6-phosphate. Sedoheptulose 7-phosphate + D-Glyceraldehyde 3-phosphate <=> D-Erythrose 4-phosphate + D-Fructose 6-phosphate (R08575, EC 2.2.1.2). Catalysed by transaldolase: tal (PO878_10665).
* D-Fructose 6-phosphate <=> D-Fructose 1,6-bisphosphate. D-Fructose 1,6-bisphosphate + H2O <=> D-Fructose 6-phosphate + Orthophosphate (R00762, EC 3.1.3.11). Catalysed by fructose-1,6-bisphosphatase II: glpX (PO878_18160).
* D-Fructose 6-phosphate <=> D-Fructose 1,6-bisphosphate. Diphosphate + D-Fructose 6-phosphate <=> Orthophosphate + D-Fructose 1,6-bisphosphate (R00764, EC 2.7.1.90). Catalysed by ATP-dependent phosphofructokinase / diphosphate-dependent phosphofructokinase: PO878_12175.
* 2-Oxoadipate <=> Glutaryl-CoA. 2-Oxoadipate + CoA + NAD+ <=> Glutaryl-CoA + CO2 + NADH + H+ (R01933, EC 1.2.1.-). Catalysed by dihydrolipoyl dehydrogenase: lpdA.
* Indole <=> L-Tryptophan. L-Serine + Indole <=> L-Tryptophan + H2O (R00674, EC 4.2.1.20). Catalysed by tryptophan synthase alpha chain: trpA; tryptophan synthase beta chain: trpB.
* Propanoyl-CoA <=> (S)-Methylmalonyl-CoA. ATP + Propanoyl-CoA + HCO3- <=> ADP + Orthophosphate + (S)-Methylmalonyl-CoA (R01859, EC 6.4.1.3). Catalysed by acetyl-CoA/propionyl-CoA/long-chain acyl-CoA carboxylase, biotin carboxylase, biotin carboxyl carrier protein: PO878_07625.
* Isocitrate <=> 2-Oxoglutarate. Isocitrate + NAD+ <=> 2-Oxoglutarate + CO2 + NADH + H+ (R00709, EC 1.1.1.41). Catalysed by isocitrate dehydrogenase (NAD+): PO878_14675.
* Isocitrate <=> Oxalosuccinate. Isocitrate + NADP+ <=> Oxalosuccinate + NADPH + H+ (R01899, EC 1.1.1.42). Catalysed by isocitrate dehydrogenase: PO878_01850.
* Oxalosuccinate <=> 2-Oxoglutarate. Oxalosuccinate <=> 2-Oxoglutarate + CO2 (R00268, EC 1.1.1.42). Catalysed by isocitrate dehydrogenase: PO878_01850.
* (S)-Malate <=> Fumarate. (S)-Malate <=> Fumarate + H2O (R01082, EC 4.2.1.2). Catalysed by fumarate hydratase, class I: PO878_07010; fumarate hydratase, class II: PO878_07015.
* alpha-D-Glucose 6-phosphate <=> beta-D-Glucose 6-phosphate (R02739, EC 5.3.1.9). Catalysed by glucose-6-phosphate isomerase: PO878_19825; glucose/mannose-6-phosphate isomerase: PO878_07235.
* beta-D-Glucose 6-phosphate <=> D-Glucono-1,5-lactone 6-phosphate. beta-D-Glucose 6-phosphate + NADP+ <=> D-Glucono-1,5-lactone 6-phosphate + NADPH + H+ (R02736, EC 1.1.1.363, 1.1.1.49). Catalysed by glucose-6-phosphate 1-dehydrogenase: zwf (PO878_19815).
* D-Glucono-1,5-lactone 6-phosphate <=> 6-Phospho-D-gluconate. D-Glucono-1,5-lactone 6-phosphate + H2O <=> 6-Phospho-D-gluconate (R02035, EC 3.1.1.31). Catalysed by 6-phosphogluconolactonase: pgl (PO878_10660).
* 6-Phospho-D-gluconate <=> D-Ribulose 5-phosphate. 6-Phospho-D-gluconate + NADP+ <=> D-Ribulose 5-phosphate + CO2 + NADPH + H+ (R01528, EC 1.1.1.44). Catalysed by 6-phosphogluconate dehydrogenase: gnd (PO878_19820).
* 6-Phospho-D-gluconate <=> D-Ribulose 5-phosphate. 6-Phospho-D-gluconate + NAD+ <=> D-Ribulose 5-phosphate + CO2 + NADH + H+ (R10221, EC 1.1.1.343). Catalysed by 6-phosphogluconate dehydrogenase: gnd.
* beta-D-Glucose 6-phosphate <=> D-Glucono-1,5-lactone 6-phosphate. beta-D-Glucose 6-phosphate + NAD+ <=> D-Glucono-1,5-lactone 6-phosphate + NADH + H+ (R10907, EC 1.1.1.363). Catalysed by glucose-6-phosphate 1-dehydrogenase: zwf.
* alpha-D-Glucose 6-phosphate <=> beta-D-Fructose 6-phosphate (R02740, EC 5.3.1.9). Catalysed by glucose-6-phosphate isomerase: PO878_19825; glucose/mannose-6-phosphate isomerase: PO878_07235.
* alpha-D-Glucose 6-phosphate <=> D-Fructose 6-phosphate (R13199, EC 5.3.1.9). Catalysed by glucose-6-phosphate isomerase: PO878_19825; glucose/mannose-6-phosphate isomerase: PO878_07235.
* D-Glucose 6-phosphate <=> D-Glucose. ATP + D-Glucose <=> ADP + D-Glucose 6-phosphate (R00299, EC 2.7.1.2). Catalysed by glucokinase: PO878_12095, PO878_12225.
* D-Glucose 6-phosphate <=> D-Fructose 6-phosphate (R00771, EC 5.3.1.9). Catalysed by glucose-6-phosphate isomerase: PO878_19825; glucose/mannose-6-phosphate isomerase: PO878_07235.
* D-Glucose 6-phosphate <=> 1D-myo-Inositol 3-phosphate (R07324, EC 5.5.1.4). Catalysed by myo-inositol-1-phosphate synthase: PO878_15870.
* 1D-myo-Inositol 3-phosphate <=> myo-Inositol. 1D-myo-Inositol 3-phosphate + H2O <=> myo-Inositol + Orthophosphate (R01187, EC 3.1.3.25). Catalysed by myo-inositol-1(or 4)-monophosphatase: PO878_12150.
* Starch <=> D-Glucose 1-phosphate. Starch + Orthophosphate <=> Amylose + D-Glucose 1-phosphate (R02111, EC 2.4.1.1). Catalysed by 4-alpha-glucanotransferase: PO878_05575.
* Starch <=> Maltose + Dextrin. Starch <=> Dextrin + Maltose (R02112, EC 3.2.1.1). Catalysed by maltose alpha-D-glucosyltransferase / alpha-amylase: treS (PO878_05585).
* Maltodextrin <=> Maltose. Maltodextrin + H2O <=> Maltose (R11262, EC 3.2.1.1). Catalysed by maltose alpha-D-glucosyltransferase / alpha-amylase: treS.
* L-Homoserine <=> O-Succinyl-L-homoserine. Succinyl-CoA + L-Homoserine <=> CoA + O-Succinyl-L-homoserine (R01777, EC 2.3.1.46). Catalysed by homoserine O-acetyltransferase/O-succinyltransferase: PO878_14805.
* O-Succinyl-L-homoserine <=> Succinate + L-Cystathionine. O-Succinyl-L-homoserine + L-Cysteine <=> L-Cystathionine + Succinate (R03260, EC 2.5.1.48). Catalysed by cystathionine gamma-synthase: PO878_13545.
* Succinate <=> Succinyl-CoA. ATP + Succinate + CoA <=> ADP + Orthophosphate + Succinyl-CoA (R00405, EC 6.2.1.5). Catalysed by succinyl-CoA synthetase alpha subunit: sucD (PO878_01775); succinyl-CoA synthetase beta subunit: sucC (PO878_01770).
* Succinate <=> Fumarate. Quinone + Succinate <=> Hydroquinone + Fumarate (R02164, EC 1.3.5.1). Catalysed by succinate dehydrogenase flavoprotein subunit: PO878_02005; succinate dehydrogenase iron-sulfur subunit: PO878_02000; succinate dehydrogenase cytochrome b subunit: PO878_02010.
* L-Threonine <=> Glycine. L-Threonine <=> Glycine + Acetaldehyde (R00751, EC 4.1.2.48). Catalysed by threonine aldolase: PO878_08100.
* L-Threonine <=> 2-Oxobutanoate. L-Threonine <=> 2-Oxobutanoate + Ammonia (R00996, EC 4.3.1.19). Catalysed by threonine dehydratase: ilvA.
* Fe-coproporphyrin III <=> Coproporphyrin III. Fe-coproporphyrin III + 2 H+ <=> Coproporphyrin III + Fe2+ (R11329, EC 4.99.1.9). Catalysed by protoporphyrin/coproporphyrin ferrochelatase: hemH.
* Aminofructose 6-phosphate <=> Iminoerythrose 4-phosphate. Aminofructose 6-phosphate + D-Ribose 5-phosphate <=> Iminoerythrose 4-phosphate + Sedoheptulose 7-phosphate (R06590, EC 2.2.1.1). Catalysed by transketolase: tkt.
* AminoDAHP <=> AminoDHQ. AminoDAHP <=> AminoDHQ + Orthophosphate (R06592). Catalysed by 5-deoxy-5-amino-3-dehydroquinate synthase: PO878_11740.
* AMP <=> ADP. ATP + AMP <=> 2 ADP (R00127, EC 2.7.4.3). Catalysed by adenylate kinase: PO878_19350.
* IMP <=> 1-(5'-Phosphoribosyl)-5-formamido-4-imidazolecarboxamide. IMP + H2O <=> 1-(5'-Phosphoribosyl)-5-formamido-4-imidazolecarboxamide (R01127, EC 3.5.4.10). Catalysed by phosphoribosylaminoimidazolecarboxamide formyltransferase / IMP cyclohydrolase: purH (PO878_01805).
* IMP <=> Xanthosine 5'-phosphate. IMP + NAD+ + H2O <=> Xanthosine 5'-phosphate + NADH + H+ (R01130, EC 1.1.1.205). Catalysed by IMP dehydrogenase: guaB (PO878_01645), PO878_01670.
* Xanthosine 5'-phosphate <=> Xanthine. Xanthosine 5'-phosphate + Diphosphate <=> Xanthine + 5-Phospho-alpha-D-ribose 1-diphosphate (R02142, EC 2.4.2.8). Catalysed by hypoxanthine phosphoribosyltransferase: hpt (PO878_18405).
* Xanthosine 5'-phosphate <=> Xanthosine. Xanthosine 5'-phosphate + H2O <=> Xanthosine + Orthophosphate (R02719, EC 3.1.3.5). Catalysed by 5'/3'-nucleotidase: PO878_02225.
* Xanthosine <=> Xanthine. Xanthosine + Orthophosphate <=> Xanthine + alpha-D-Ribose 1-phosphate (R02297, EC 2.4.2.1). Catalysed by purine-nucleoside phosphorylase: deoD (PO878_12285).
* Sulfate <=> Adenylyl sulfate. ATP + Sulfate <=> Diphosphate + Adenylyl sulfate (R00529, EC 2.7.7.4). Catalysed by sulfate adenylyltransferase subunit 1: PO878_13355; sulfate adenylyltransferase subunit 2: cysD (PO878_13360).
* L-Asparagine <=> L-Aspartate. ATP + L-Aspartate + L-Glutamine + H2O <=> AMP + Diphosphate + L-Asparagine + L-Glutamate (R00578, EC 6.3.5.4). Catalysed by asparagine synthase (glutamine-hydrolysing): PO878_14865, asnB (PO878_15230).
* Ethanol <=> Acetaldehyde. Ethanol + NAD+ <=> Acetaldehyde + NADH + H+ (R00754, EC 1.1.1.1). Catalysed by S-(hydroxymethyl)glutathione dehydrogenase / alcohol dehydrogenase: PO878_02810, PO878_16435; alcohol dehydrogenase, propanol-preferring: PO878_02630, PO878_20570.
* 5-Phosphoribosylamine <=> 5-Phospho-alpha-D-ribose 1-diphosphate. 5-Phosphoribosylamine + Diphosphate + L-Glutamate <=> L-Glutamine + 5-Phospho-alpha-D-ribose 1-diphosphate + H2O (R01072, EC 2.4.2.14). Catalysed by amidophosphoribosyltransferase: purF (PO878_01030).
* L-Leucine <=> 4-Methyl-2-oxopentanoate. L-Leucine + H2O + NAD+ <=> 4-Methyl-2-oxopentanoate + Ammonia + NADH + H+ (R01088, EC 1.4.1.9). Catalysed by leucine dehydrogenase: PO878_01090.
* L-Leucine <=> 4-Methyl-2-oxopentanoate. L-Leucine + 2-Oxoglutarate <=> 4-Methyl-2-oxopentanoate + L-Glutamate (R01090, EC 2.6.1.42). Catalysed by branched-chain amino acid aminotransferase: PO878_07640, PO878_17730.
* Butanoyl-CoA <=> Crotonoyl-CoA. Butanoyl-CoA + FAD <=> FADH2 + Crotonoyl-CoA (R01175, EC 1.3.8.7). Catalysed by acyl-CoA dehydrogenase: PO878_00865, PO878_05500, PO878_07115, PO878_09525, PO878_20340.
* beta-D-Glucose <=> beta-D-Glucose 6-phosphate. ATP + beta-D-Glucose <=> ADP + beta-D-Glucose 6-phosphate (R01600, EC 2.7.1.2). Catalysed by glucokinase: PO878_12095, PO878_12225.
* Apo-[acyl-carrier protein] <=> Acyl-carrier protein. CoA + Apo-[acyl-carrier protein] <=> Adenosine 3',5'-bisphosphate + Acyl-carrier protein (R01625, EC 2.7.8.7). Catalysed by holo-[acyl-carrier protein] synthase: PO878_19220.
* alpha-D-Glucose <=> alpha-D-Glucose 6-phosphate. ATP + alpha-D-Glucose <=> ADP + alpha-D-Glucose 6-phosphate (R01786, EC 2.7.1.2). Catalysed by glucokinase: PO878_12095, PO878_12225.
* N-Acetylornithine <=> N-Acetyl-L-glutamate 5-semialdehyde. N-Acetylornithine + 2-Oxoglutarate <=> N-Acetyl-L-glutamate 5-semialdehyde + L-Glutamate (R02283, EC 2.6.1.11). Catalysed by acetylornithine/N-succinyldiaminopimelate aminotransferase: PO878_11440.
* Prunasin <=> Mandelonitrile. Prunasin + H2O <=> Mandelonitrile + D-Glucose (R02558, EC 3.2.1.21). Catalysed by beta-glucosidase: PO878_04970, PO878_20240.
* Long-chain alcohol <=> Wax ester. Long-chain acyl-CoA + Long-chain alcohol <=> CoA + Wax ester (R13459, EC 2.3.1.75). Catalysed by wax synthase / diacylglycerol O-acyltransferase: PO878_03640, PO878_08730, PO878_15080, PO878_16505, PO878_18720.
* Prunasin <=> Amygdalin. Prunasin + D-Glucose <=> Amygdalin + H2O (R02985, EC 3.2.1.21). Catalysed by beta-glucosidase: PO878_04970, PO878_20240.
* (S)-3-Hydroxybutanoyl-CoA <=> Crotonoyl-CoA. (S)-3-Hydroxybutanoyl-CoA <=> Crotonoyl-CoA + H2O (R03026, EC 4.2.1.17). Catalysed by enoyl-CoA hydratase: PO878_06805, PO878_16855.
* (S)-2-Methylbutanoyl-CoA <=> 2-Methylbut-2-enoyl-CoA. (S)-2-Methylbutanoyl-CoA + Acceptor <=> 2-Methylbut-2-enoyl-CoA + Reduced acceptor (R03172, EC 1.3.8.5, 1.3.8.7). Catalysed by acyl-CoA dehydrogenase: PO878_00865, PO878_05500, PO878_07115, PO878_09525, PO878_20340; short-chain 2-methylacyl-CoA dehydrogenase: PO878_07650.
* 5-Phosphoribosylamine <=> 5'-Phosphoribosylglycinamide. ATP + 5-Phosphoribosylamine + Glycine <=> ADP + Orthophosphate + 5'-Phosphoribosylglycinamide (R04144, EC 6.3.4.13). Catalysed by phosphoribosylamine---glycine ligase: purD (PO878_00970).
* 5'-Phosphoribosylglycinamide <=> 5'-Phosphoribosyl-N-formylglycinamide. 10-Formyltetrahydrofolate + 5'-Phosphoribosylglycinamide <=> Tetrahydrofolate + 5'-Phosphoribosyl-N-formylglycinamide (R04325, EC 2.1.2.2). Catalysed by phosphoribosylglycinamide formyltransferase 1: purN (PO878_01800).
* 5'-Phosphoribosyl-N-formylglycinamide <=> 2-(Formamido)-N1-(5'-phosphoribosyl)acetamidine. ATP + 5'-Phosphoribosyl-N-formylglycinamide + L-Glutamine + H2O <=> ADP + Orthophosphate + 2-(Formamido)-N1-(5'-phosphoribosyl)acetamidine + L-Glutamate (R04463, EC 6.3.5.3). Catalysed by phosphoribosylformylglycinamidine synthase subunit PurS: purS (PO878_01010); phosphoribosylformylglycinamidine synthase subunit PurQ / glutaminase: purQ; phosphoribosylformylglycinamidine synthase subunit PurL: purL (PO878_01025).
* 2-(Formamido)-N1-(5'-phosphoribosyl)acetamidine <=> Aminoimidazole ribotide. ATP + 2-(Formamido)-N1-(5'-phosphoribosyl)acetamidine <=> ADP + Orthophosphate + Aminoimidazole ribotide (R04208, EC 6.3.3.1). Catalysed by phosphoribosylformylglycinamidine cyclo-ligase: purM (PO878_01035).
* Aminoimidazole ribotide <=> 5-Carboxyamino-1-(5-phospho-D-ribosyl)imidazole. ATP + Aminoimidazole ribotide + HCO3- <=> ADP + Orthophosphate + 5-Carboxyamino-1-(5-phospho-D-ribosyl)imidazole (R07404, EC 6.3.4.18). Catalysed by 5-(carboxyamino)imidazole ribonucleotide synthase: PO878_00980.
* 5-Carboxyamino-1-(5-phospho-D-ribosyl)imidazole <=> 1-(5-Phospho-D-ribosyl)-5-amino-4-imidazolecarboxylate (R07405, EC 5.4.99.18). Catalysed by 5-(carboxyamino)imidazole ribonucleotide mutase: purE (PO878_00985).
* 1-(5-Phospho-D-ribosyl)-5-amino-4-imidazolecarboxylate <=> 1-(5'-Phosphoribosyl)-5-amino-4-(N-succinocarboxamide)-imidazole. ATP + 1-(5-Phospho-D-ribosyl)-5-amino-4-imidazolecarboxylate + L-Aspartate <=> ADP + Orthophosphate + 1-(5'-Phosphoribosyl)-5-amino-4-(N-succinocarboxamide)-imidazole (R04591, EC 6.3.2.6). Catalysed by phosphoribosylaminoimidazole-succinocarboxamide synthase: PO878_01000.
* 1-(5'-Phosphoribosyl)-5-amino-4-(N-succinocarboxamide)-imidazole <=> 1-(5'-Phosphoribosyl)-5-amino-4-imidazolecarboxamide. 1-(5'-Phosphoribosyl)-5-amino-4-(N-succinocarboxamide)-imidazole <=> Fumarate + 1-(5'-Phosphoribosyl)-5-amino-4-imidazolecarboxamide (R04559, EC 4.3.2.2). Catalysed by adenylosuccinate lyase: purB (PO878_00995).
* 1-(5'-Phosphoribosyl)-5-amino-4-imidazolecarboxamide <=> 1-(5'-Phosphoribosyl)-5-formamido-4-imidazolecarboxamide. 10-Formyltetrahydrofolate + 1-(5'-Phosphoribosyl)-5-amino-4-imidazolecarboxamide <=> Tetrahydrofolate + 1-(5'-Phosphoribosyl)-5-formamido-4-imidazolecarboxamide (R04560, EC 2.1.2.3). Catalysed by phosphoribosylaminoimidazolecarboxamide formyltransferase / IMP cyclohydrolase: purH.
* (2S,3S)-3-Hydroxy-2-methylbutanoyl-CoA <=> 2-Methylbut-2-enoyl-CoA. (2S,3S)-3-Hydroxy-2-methylbutanoyl-CoA <=> 2-Methylbut-2-enoyl-CoA + H2O (R04204, EC 4.2.1.17). Catalysed by enoyl-CoA hydratase: PO878_06805, PO878_16855.
* 2-Octaprenyl-6-methoxy-1,4-benzoquinone <=> 2-Octaprenyl-3-methyl-6-methoxy-1,4-benzoquinone. 2-Octaprenyl-6-methoxy-1,4-benzoquinone + S-Adenosyl-L-methionine <=> 2-Octaprenyl-3-methyl-6-methoxy-1,4-benzoquinone + S-Adenosyl-L-homocysteine (R04990). Catalysed by demethylmenaquinone methyltransferase / 2-methoxy-6-polyprenyl-1,4-benzoquinol methylase: PO878_09760.
* Butanoyl-CoA <=> Crotonoyl-CoA. Butanoyl-CoA + NADP+ <=> Crotonoyl-CoA + NADPH + H+ (R09738, EC 1.3.1.86). Catalysed by crotonyl-CoA reductase: ccrA (PO878_01325).
* dTDP-6-deoxy-beta-L-talose <=> dTDP-L-rhamnose (R10279, EC 5.1.3.25). Catalysed by dTDP-L-rhamnose 4-epimerase: PO878_17085.
* Very-long-chain acyl-CoA <=> Very-long-chain alpha-carboxyacyl-CoA. ATP + Very-long-chain acyl-CoA + HCO3- <=> ADP + Orthophosphate + Very-long-chain alpha-carboxyacyl-CoA (R13256, EC 6.4.1.-). Catalysed by acetyl-CoA/propionyl-CoA/long-chain acyl-CoA carboxylase, biotin carboxylase, biotin carboxyl carrier protein: PO878_07625.
* Bilirubin <=> Biliverdin. Bilirubin + Oxidised coenzyme F420-(gamma-Glu)n <=> Biliverdin + Reduced coenzyme F420-(gamma-Glu)n (R12481, EC 1.3.98.-). Catalysed by F420H(2)-dependent biliverdin reductase: PO878_06135.
* Links Very-long-chain acyl-[acyl-carrier protein] and Very-long-chain trans-2-enoyl-[acyl-carrier protein]. Very-long-chain acyl-[acyl-carrier protein] + NAD+ <=> Very-long-chain trans-2-enoyl-[acyl-carrier protein] + NADH + H+ (R13265, EC 1.3.1.118). Catalysed by meromycolic acid enoyl-[acyl-carrier protein] reductase: fabI.
* UDP-glucose <=> D-Glucose 1-phosphate. UTP + D-Glucose 1-phosphate <=> Diphosphate + UDP-glucose (R00289, EC 2.7.7.9). Catalysed by UTP--glucose-1-phosphate uridylyltransferase: galU (PO878_15705).
* Sucrose <=> D-Fructose. Sucrose + H2O <=> D-Fructose + D-Glucose (R00801, EC 3.2.1.20). Catalysed by alpha-glucosidase: PO878_10600.
* UDP-glucose <=> alpha,alpha'-Trehalose 6-phosphate. UDP-glucose + alpha-D-Glucose 6-phosphate <=> UDP + alpha,alpha'-Trehalose 6-phosphate (R02737, EC 2.4.1.15). Catalysed by trehalose 6-phosphate synthase: PO878_03520.
* (S)-3-Methyl-2-oxopentanoic acid + Enzyme N6-(lipoyl)lysine <=> [Dihydrolipoyllysine-residue (2-methylpropanoyl)transferase] S-(2-methylbutanoyl)dihydrolipoyllysine + CO2 (R04225, EC 1.2.4.4). Catalysed by 2-oxoisovalerate dehydrogenase E1 component: PO878_01085.
* Enzyme N6-(dihydrolipoyl)lysine + NAD+ <=> Enzyme N6-(lipoyl)lysine + NADH + H+ (R07618, EC 1.8.1.4). Catalysed by dihydrolipoyl dehydrogenase: lpdA.
* Long-chain acyl-[acyl-carrier protein] + NAD+ <=> Long-chain trans-2-enoyl-[acyl-carrier protein] + NADH + H+ (R13261, EC 1.3.1.118). Catalysed by meromycolic acid enoyl-[acyl-carrier protein] reductase: fabI.

Other genes on the map
* plsX (PO878_06630): phosphate acyltransferase PlsX [K03621; EC 2.3.1.274]

Modules complete in this genome
* Valine/isoleucine biosynthesis, pyruvate => valine / 2-oxobutanoate => isoleucine (M00019)
* Histidine biosynthesis, PRPP => histidine (M00026)
* Pantothenate biosynthesis, valine/L-aspartate => pantothenate (M00119)
* Leucine biosynthesis, 2-oxoisovalerate => 2-oxoisocaproate (M00432)

Related pathways
* Glycolysis / Gluconeogenesis; Citrate cycle (TCA cycle); Pentose phosphate pathway; Ascorbate and aldarate metabolism; Mycolic acid biosynthesis; Steroid biosynthesis; Ubiquinone and other terpenoid-quinone biosynthesis; Arginine biosynthesis; Purine metabolism; Alanine, aspartate and glutamate metabolism; Glycine, serine and threonine metabolism; Monobactam biosynthesis; Cysteine and methionine metabolism; Valine, leucine and isoleucine degradation; Valine, leucine and isoleucine biosynthesis; Lysine biosynthesis; Carbapenem biosynthesis; Histidine metabolism; Tryptophan metabolism; Phenylalanine, tyrosine and tryptophan biosynthesis; Novobiocin biosynthesis; Cyanoamino acid metabolism; Starch and sucrose metabolism; Streptomycin biosynthesis; Polyketide sugar unit biosynthesis; Acarbose and validamycin biosynthesis; Glycerophospholipid metabolism; alpha-Linolenic acid metabolism; Glyoxylate and dicarboxylate metabolism; Butanoate metabolism; Riboflavin metabolism; Pantothenate and CoA biosynthesis; Porphyrin metabolism; Terpenoid backbone biosynthesis; Biosynthesis of various plant secondary metabolites; Biosynthesis of ansamycins; Biosynthesis of type II polyketide products
